Tryptophan metabolism in Mycobacterium avium subsp paratuberculosis JQ6
Subsystem of AGORA2 Mycobacterium avium subsp paratuberculosis JQ6, a genome-scale metabolic model of Mycobacterium avium subsp paratuberculosis JQ6, version 2.01. It holds 12 reactions and 59 genes.
Reactions are grouped by the subsystem they have in other AGORA2 strains.

1. Acetyl Coenzyme A C-Acetyltransferase (ACACT1r), EC 2.3.1.9
   2 Acetyl-CoA <-> Acetoacetyl-CoA + CoA  (cytoplasm)
   Genes: IC39_RS04110 or IC39_RS01640 or IC39_RS04665 or IC39_RS05465 or WP_042908438.1 or IC39_RS12020 or IC39_RS14715 or IC39_RS17250 or IC39_RS04420 or IC39_RS18665 or IC39_RS04470 or IC39_RS16085 or IC39_RS02975 or WP_016705545.1 or WP_042908867.1 or WP_003872934.1 or WP_003873052.1 or WP_003873206.1 or IC39_RS21485 or WP_003875667.1 or WP_003875679.1 or WP_003876543.1 or IC39_RS12020 or WP_003872701.1 or IC39_RS01640 or IC39_RS16370 or WP_003873157.1 or WP_003875485.1 or IC39_RS05465 or WP_003875158.1 or WP_042908375.1 or IC39_RS17250 or IC39_RS04470 or IC39_RS02975 or IC39_RS16085 or WP_016705567.1 or WP_003873013.1 or WP_003875700.1 or WP_003876232.1 or WP_010948885.1 or IC39_RS03600 or WP_003874588.1 or IC39_RS04665

2. 2-Aminomuconate Reductase (AMCOXO), EC 1.5.1.-
   2-aminomuconate(2-) + H2O + H+ + NADPH -> 2-oxoadipate(2-) + NADP+ + Ammonium  (cytoplasm)
   Genes: WP_042908878.1

3. anthranilate synthase (ANS), EC 4.1.3.27
   chorismate + L-glutamine -> anthranilate + L-glutamate + H+ + Pyruvate  (cytoplasm)
   Genes: 1112208.3.4481_1.peg or 1112208.3.4482_1.peg or 1112208.3.9_2.peg

4. anthranilate phosphoribosyltransferase (ANPRT), EC 2.4.2.18
   anthranilate + 5-Phospho-alpha-D-ribose 1-diphosphate -> Diphosphate + N-(5-Phospho-D-ribosyl)anthranilate  (cytoplasm)
   Genes: 1112208.3.184_5.peg

5. phosphoribosylanthranilate isomerase (PRAI), EC 5.3.1.24
   N-(5-Phospho-D-ribosyl)anthranilate <-> 1-(2-Carboxyphenylamino)-1-deoxy-D-ribulose 5-phosphate  (cytoplasm)
   Genes: 1112208.3.4474_7.peg or 1112208.3.4475_7.peg

6. indole-3-glycerol-phosphate synthase (IGPS), EC 4.1.1.48
   1-(2-Carboxyphenylamino)-1-deoxy-D-ribulose 5-phosphate + H+ -> C-(3-Indolyl)-glycerol 3-phosphate + CO2 + H2O  (cytoplasm)
   Genes: 1112208.3.4484_9.peg

7. tryptophan synthase (indoleglycerol phosphate) (TRPS1), EC 4.2.1.20
   C-(3-Indolyl)-glycerol 3-phosphate + L-serine -> Glyceraldehyde 3-phosphate + H2O + L-tryptophan  (cytoplasm)
   Genes: 1112208.3.4485_11.peg or 1112208.3.4486_10.peg

8. (1S,2R)-1-C-(indol-3-yl)glycerol 3-phosphate (TRPS3r), EC 4.2.1.20
   C-(3-Indolyl)-glycerol 3-phosphate <-> Glyceraldehyde 3-phosphate + Indole  (cytoplasm)
   Genes: (IC39_RS19885 and unknown gene) or IC39_RS07810

9. tryptophan synthase (indole) (TRPS2), EC 4.2.1.122, 4.2.1.20
   Indole + L-serine -> H2O + L-tryptophan  (cytoplasm)
   Genes: (unknown gene and IC39_RS19885) or IC39_RS07810

10. anthranilate synthase 2 (ANS2), EC 4.1.3.27
   chorismate + Ammonium -> anthranilate + H2O + H+ + Pyruvate  (cytoplasm)
   Genes: (IC39_RS00035 and unknown gene) or IC39_RS09990 or WP_003874157.1

11. Catalase (HMR_4227), EC 1.11.1.6
   2 3-hydroxyanthranilate + 4 O2 -> Cinnavalininate + 2 Hydrogen peroxide + 4 H+ + 2 superoxide  (cytoplasm)
   Genes: IC39_RS15585 or IC39_RS09485 or WP_003878004.1 or IC39_RS22310 or IC39_RS22010 or WP_003874051.1 or IC39_RS12905

12. serotonin O-methyltransferase (STNOMT)
   5-Methyltetrahydrofolate + Serotonin <-> 5-Methoxytryptamine + H+ + 5,6,7,8-Tetrahydrofolate  (cytoplasm)
   Genes: WP_009977502.1 or WP_031350157.1